One subsystem of iCN718 strain model 470.2928, a genome-scale metabolic model of Acinetobacter baumannii strain 470.2928: 7 reactions and 10 genes.

- D-Glyceraldehyde + H2O + NAD+ <=> (R)-Glycerate + 2 H+ + NADH in the cytosol. D-Glyceraldehyde dehydrogenase (EC 1.2.1.3), encoded by ABAYE1028 or ABAYE1460 or ABAYE2333 or ABAYE2837.
- ATP C10H12N5O13P3 + (R)-Glycerate <=> 3-Phospho-D-glycerate + ADP C10H12N5O10P2 + H+ in the cytosol. Glycerate kinase (EC 2.7.1.31), encoded by ABAYE0849.
- ATP C10H12N5O13P3 + Glycerol => ADP C10H12N5O10P2 + Glycerol 3-phosphate + H+ in the cytosol. Glycerol kinase (EC 2.7.1.30), encoded by ABAYE0816.
- Acetyl-CoA + Glycerol 3-phosphate => 1-acyl-sn-glycerol 3-phosphate + CoA in the cytosol. G3PA, encoded by ABAYE0397.
- Triacylglycerol => 1,2-Diacyl-sn-glycerol (dihexadecanoyl, n-C16:0) + 0.041 Beta hydroxy dodecanoic acid + 0.015 Decanoic acid + 0.048 Dodecanoic acid + 0.017 Heptadecanoic acid + 0.016 Heptadecenoic acid + 0.281 Hexadecanoic acid + 0.192 Hexadecenoic acid + 0.008 Octadecanoic acid + 0.375 Octadecenoic acid + 0.003 Pentadecanoic acid + 0.003 Tetradecanoic acid in the cytosol. TRILIP, encoded by ABAYE0325 or ABAYE2810.
- 1,2-Diacyl-sn-glycerol (dihexadecanoyl, n-C16:0) => Acylglycerol + 0.041 Beta hydroxy dodecanoic acid + 0.015 Decanoic acid + 0.048 Dodecanoic acid + 0.017 Heptadecanoic acid + 0.016 Heptadecenoic acid + 0.281 Hexadecanoic acid + 0.192 Hexadecenoic acid + 0.008 Octadecanoic acid + 0.375 Octadecenoic acid + 0.003 Pentadecanoic acid + 0.003 Tetradecanoic acid in the cytosol. DILIP, encoded by ABAYE0325 or ABAYE2810.
- CoA + Triacylglycerol => 1,2-Diacyl-sn-glycerol (dihexadecanoyl, n-C16:0) + 0.041 Beta hydroxy dodecanoic acid + 0.015 Decanoic acid + 0.048 Dodecanoic acid + 0.017 Heptadecanoic acid + 0.016 Heptadecenoic acid + 0.281 Hexadecanoic acid + 0.192 Hexadecenoic acid + 0.008 Octadecanoic acid + 0.375 Octadecenoic acid + 0.003 Pentadecanoic acid + 0.003 Tetradecanoic acid in the cytosol. BIWLIP, encoded by ABAYE0708.

Genes: ABAYE0849, ABAYE1028, ABAYE1460, ABAYE2333, ABAYE2837, ABAYE0816, ABAYE0325, ABAYE2810, ABAYE0708, ABAYE0397

Subsystem: Glycerolipid metabolism